One subsystem of filtered-Reactions.tbl (DriesClose/Validation-PaRMMoSaHN), a genome-scale metabolic model of an organism or community that the file does not name: 17 reactions and 5 genes.

reaction | equation | compartment | EC | gene rule | PMID
ATP:pyruvate 2-O-phosphotransferase | H+ + ADP + Phosphoenolpyruvate → Pyruvate + ATP | cytosol | 2.7.1.40 | KDHFCO_05865 | -
L-Alanine:2-oxoglutarate aminotransferase | 2-Oxoglutarate + L-Alanine ⇌ Pyruvate + L-Glutamate | cytosol | 2.6.1.2 | KDHFCO_00920 | -
L-Aspartate:2-oxoglutarate aminotransferase | 2-Oxoglutarate + L-Aspartate ⇌ L-Glutamate + Oxaloacetate | cytosol | 2.6.1.1 | KDHFCO_00365 or KDHFCO_00920 or KDHFCO_10455 | -
L-Phenylalanine:2-oxoglutarate aminotransferase | 2-Oxoglutarate + L-Phenylalanine ⇌ L-Glutamate + Phenylpyruvate | cytosol | 2.6.1.1, 2.6.1.57, 2.6.1.27 | KDHFCO_00365 or KDHFCO_00920 or KDHFCO_10455 | -
L-Tyrosine:2-oxoglutarate aminotransferase | 2-Oxoglutarate + L-Tyrosine ⇌ L-Glutamate + p-hydroxyphenylpyruvate | cytosol | 2.6.1.1 | KDHFCO_00365 or KDHFCO_00920 or KDHFCO_10455 | -
L-Cysteine:2-oxoglutarate aminotransferase | 2-Oxoglutarate + L-Cysteine ⇌ L-Glutamate + Mercaptopyruvate | cytosol | 2.6.1.1 | KDHFCO_00365 or KDHFCO_00920 or KDHFCO_10455 | -
L-Cysteate:2-oxoglutarate aminotransferase | 2-Oxoglutarate + L-Cysteate ⇌ L-Glutamate + 3-Sulfopyruvate | cytosol | 2.6.1.1 | KDHFCO_00365 or KDHFCO_00920 or KDHFCO_10455 | -
3-Sulfino-L-alanine:2-oxoglutarate aminotransferase | 2-Oxoglutarate + 3-Sulfinoalanine ⇌ L-Glutamate + 3-Sulfinopyruvate | cytosol | 2.6.1.1 | KDHFCO_00365 or KDHFCO_00920 or KDHFCO_10455 | -
L-erythro-4-Hydroxyglutamate:2-oxoglutarate aminotransferase | 2-Oxoglutarate + (2S,4R)-2-amino-4-hydroxypentanedioate ⇌ L-Glutamate + (2R)-2-hydroxy-4-oxopentanedioate | cytosol | 2.6.1.1 | KDHFCO_00365 or KDHFCO_00920 or KDHFCO_10455 | -
alanine racemase | L-Alanine ⇌ D-Alanine | cytosol | 5.1.1.10, 5.1.1.1 | KDHFCO_08840 | -
GTP:pyruvate 2-O-phosphotransferase | H+ + Phosphoenolpyruvate + GDP → Pyruvate + GTP | cytosol | 2.7.1.40 | KDHFCO_05865 | -
CTP:pyruvate 2-O-phosphotransferase | H+ + Phosphoenolpyruvate + CDP → Pyruvate + CTP | cytosol | 2.7.1.40 | KDHFCO_05865 | -
UTP:pyruvate 2-O-phosphotransferase | H+ + UDP + Phosphoenolpyruvate → Pyruvate + UTP | cytosol | 2.7.1.40 | KDHFCO_05865 | -
ITP:pyruvate 2-O-phosphotransferase | H+ + Phosphoenolpyruvate + IDP → Pyruvate + ITP | cytosol | 2.7.1.40 | KDHFCO_05865 | -
dATP:pyruvate 2-O-phosphotransferase | H+ + Phosphoenolpyruvate + dADP → Pyruvate + dATP | cytosol | 2.7.1.40 | KDHFCO_05865 | -
dGTP:pyruvate 2-O-phosphotransferase | H+ + Phosphoenolpyruvate + dGDP → Pyruvate + dGTP | cytosol | 2.7.1.40 | KDHFCO_05865 | -
NTP:pyruvate O2-phosphotransferase | H+ + Phosphoenolpyruvate + NDP → Pyruvate + NTP | cytosol | 2.7.1.40 | KDHFCO_05865 | -

Subsystem: anaerobic energy metabolism (invertebrates, cytosol)